One subsystem of AGORA2 Alistipes timonensis JC136, a genome-scale metabolic model of Alistipes timonensis JC136, version 2.01: 4 reactions and 2 genes.

reaction | equation | compartment | EC | gene rule | PMID
Aminobutyraldehyde Dehydrogenase | 4-Aminobutanal + H2O + NAD+ -> 4-Aminobutanoate + 2 H+ + NADH | cytosol | 1.2.1.-, 1.2.1.19, 1.2.1.3 | BLU78_RS06425 | -
4-Aminobutyraldehyde:nad[c]+ oxidoreductase | 4-Aminobutanal + H2O + NADP+ <-> 4-Aminobutanoate + 2 H+ + NADPH | cytosol | 1.2.1.3 | BLU78_RS06425 | -
Aspartate 1-Decarboxylase | L-aspartate + H+ -> beta-alanine + CO2 | cytosol | 4.1.1.11, 4.1.1.15 | panD | -
Beta-Aminopropion Aldehyde:NAD+ Oxidoreductase | beta-Aminopropion aldehyde + H2O + NAD+ -> beta-alanine + 2 H+ + NADH | cytosol | - | BLU78_RS06425 | -

Subsystem: Beta-alanine metabolism